# Metabolic pathways - Telopea speciosissima (New South Wales waratah) (part 7 of 14)
KEGG pathway tss01100
Organism: Telopea speciosissima (New South Wales waratah) (Eukaryotes > Plants > Eudicots > Protea family)
Derived from the reference map by orthology, which does not show that the pathway is active here.

Siroheme biosynthesis, glutamyl-tRNA => siroheme (module M00846, partly present):
(7) Precorrin 2 <=> Sirohydrochlorin. Reaction R03947. No gene is listed for this step.
(8) Sirohydrochlorin <=> Siroheme. Siroheme + 2 H+ <=> Fe2+ + Sirohydrochlorin (R02864, EC 4.99.1.4). Catalysed by sirohydrochlorin ferrochelatase: 122671546.

Adenine ribonucleotide degradation, AMP => Urate (module M00958, partly present):
(1) AMP <=> IMP. AMP + H2O <=> IMP + Ammonia (R00181, EC 3.5.4.6). Catalysed by AMP deaminase: 122648799, 122671230, 122671601.
(2) IMP <=> Inosine. IMP + H2O <=> Inosine + Orthophosphate (R01126, EC 3.1.3.5). Catalysed by 5'/3'-nucleotidase: 122642405, 122643488, 122656757, 122669066.
(3) From the substrate of step 1: AMP <=> Adenosine. AMP + H2O <=> Adenosine + Orthophosphate (R00183, EC 3.1.3.5). Catalysed by 5'/3'-nucleotidase: 122642405, 122643488, 122656757, 122669066.
(4) Adenosine <=> Inosine. Reaction R01560. No gene is listed for this step.
(5) Inosine <=> Hypoxanthine. Reaction R01863. No gene is listed for this step.
(6) Hypoxanthine <=> Xanthine. Hypoxanthine + NAD+ + H2O <=> Xanthine + NADH + H+ (R01768, EC 1.17.1.4). Catalysed by xanthine dehydrogenase/oxidase: 122641860. Alternatively: Hypoxanthine + Oxygen + H2O <=> Xanthine + Hydrogen peroxide (R01769, EC 1.17.3.2). Catalysed by xanthine dehydrogenase/oxidase: 122641860.
(7) Xanthine <=> Urate. Xanthine + NAD+ + H2O <=> Urate + NADH + H+ (R02103, EC 1.17.1.4). Catalysed by xanthine dehydrogenase/oxidase: 122641860. Alternatively: Xanthine + H2O + Oxygen <=> Urate + Hydrogen peroxide (R02107, EC 1.17.3.2). Catalysed by xanthine dehydrogenase/oxidase: 122641860.

Ubiquinone biosynthesis, eukaryotes, 4-hydroxybenzoate + polyprenyl-PP => ubiquinone (module M00128, partly present):
(1) 4-Hydroxybenzoate + all-trans-Polyprenyl diphosphate <=> 4-Hydroxy-3-polyprenylbenzoate. all-trans-Polyprenyl diphosphate + 4-Hydroxybenzoate <=> 4-Hydroxy-3-polyprenylbenzoate + Diphosphate (R05000, EC 2.5.1.39). Catalysed by 4-hydroxybenzoate polyprenyltransferase: 122652979.
(2) 4-Hydroxy-3-polyprenylbenzoate <=> 3,4-Dihydroxy-5-polyprenylbenzoate. 4-Hydroxy-3-polyprenylbenzoate + 2 Reduced [2Fe-2S] ferredoxin + Oxygen + 2 H+ <=> 3,4-Dihydroxy-5-polyprenylbenzoate + 2 Oxidized [2Fe-2S] ferredoxin + H2O (R08770, EC 1.14.15.45). Catalysed by 4-hydroxy-3-polyprenylbenzoate 5-hydroxylase / 2-methoxy-6-polyprenylphenol 4-hydroxylase: 122667619.
(3) 3,4-Dihydroxy-5-polyprenylbenzoate <=> 3-Methoxy-4-hydroxy-5-polyprenylbenzoate. 3,4-Dihydroxy-5-polyprenylbenzoate + S-Adenosyl-L-methionine <=> 3-Methoxy-4-hydroxy-5-polyprenylbenzoate + S-Adenosyl-L-homocysteine (R08771, EC 2.1.1.114). Catalysed by polyprenyldihydroxybenzoate methyltransferase / 3-demethylubiquinol 3-O-methyltransferase: 122650342, 122650995.
(4) 3-Methoxy-4-hydroxy-5-polyprenylbenzoate <=> 2-Polyprenyl-6-methoxyphenol. 3-Methoxy-4-hydroxy-5-polyprenylbenzoate <=> 2-Polyprenyl-6-methoxyphenol + CO2 (R08772, EC 4.1.1.130). Catalysed by 4-hydroxy-3-methoxy-5-polyprenylbenzoate decarboxylase: 122638322, 122656128.
(5) 2-Polyprenyl-6-methoxyphenol <=> 2-Methoxy-6-all-trans-polyprenyl-1,4-benzoquinol. 2-Polyprenyl-6-methoxyphenol + 2 Reduced [2Fe-2S] ferredoxin + Oxygen + 2 H+ <=> 2-Methoxy-6-all-trans-polyprenyl-1,4-benzoquinol + 2 Oxidized [2Fe-2S] ferredoxin + H2O (R13426, EC 1.14.15.46). Catalysed by 4-hydroxy-3-polyprenylbenzoate 5-hydroxylase / 2-methoxy-6-polyprenylphenol 4-hydroxylase: 122667619.
(6) 2-Methoxy-6-all-trans-polyprenyl-1,4-benzoquinol <=> 5-Methoxy-2-methyl-3-(all-trans-polyprenyl)benzene-1,4-diol. S-Adenosyl-L-methionine + 2-Methoxy-6-all-trans-polyprenyl-1,4-benzoquinol <=> S-Adenosyl-L-homocysteine + 5-Methoxy-2-methyl-3-(all-trans-polyprenyl)benzene-1,4-diol (R09737, EC 2.1.1.201). Catalysed by 2-methoxy-6-polyprenyl-1,4-benzoquinol methylase: 122656816.
(7) 5-Methoxy-2-methyl-3-(all-trans-polyprenyl)benzene-1,4-diol => 2-Polyprenyl-3-methyl-6-methoxy-1,4-benzoquinone. Reaction R13456. No gene is listed for this step.
(8) 2-Polyprenyl-3-methyl-6-methoxy-1,4-benzoquinone <=> 2-Polyprenyl-3-methyl-5-hydroxy-6-methoxy-1,4-benzoquinone. Reaction R13408. No gene is listed for this step.
(9) 2-Polyprenyl-3-methyl-5-hydroxy-6-methoxy-1,4-benzoquinone <=> Ubiquinone. 2-Polyprenyl-3-methyl-5-hydroxy-6-methoxy-1,4-benzoquinone + S-Adenosyl-L-methionine <=> Ubiquinone + S-Adenosyl-L-homocysteine (R08781, EC 2.1.1.64). Catalysed by polyprenyldihydroxybenzoate methyltransferase / 3-demethylubiquinol 3-O-methyltransferase: 122650342, 122650995.

Malonate semialdehyde pathway, propanoyl-CoA => acetyl-CoA (module M00013, partly present):
(1) Propanoyl-CoA <=> Propenoyl-CoA. Propanoyl-CoA + Oxygen <=> Propenoyl-CoA + Hydrogen peroxide (R12356, EC 1.3.3.6). Catalysed by acyl-CoA oxidase: 122639906, 122647461, 122648327, 122664614, 122671556.
(2) Propenoyl-CoA <=> 3-Hydroxypropionyl-CoA. 3-Hydroxypropionyl-CoA <=> Propenoyl-CoA + H2O (R03045, EC 4.2.1.17). Catalysed by enoyl-CoA hydratase: 122672775.
(3) 3-Hydroxypropionyl-CoA <=> 3-Hydroxypropanoate. 3-Hydroxypropanoate + CoA <=> 3-Hydroxypropionyl-CoA + H2O (R03158, EC 3.1.2.4). Catalysed by 3-hydroxyisobutyryl-CoA hydrolase: 122640843, 122642106, 122642111, 122648789, 122650201, 122652933, 122653050, 122666191, 122666238.
(4) 3-Hydroxypropanoate <=> 3-Oxopropanoate. 3-Hydroxypropanoate + NAD+ <=> 3-Oxopropanoate + NADH + H+ (R01608, EC 1.1.1.59). Catalysed by 3-hydroxyisobutyrate/3-hydroxypropionate dehydrogenase: 122649597.
(5) 3-Oxopropanoate <=> Acetyl-CoA. 3-Oxopropanoate + CoA + NAD+ <=> Acetyl-CoA + CO2 + NADH + H+ (R00705, EC 1.2.1.18, 1.2.1.27). Catalysed by malonate-semialdehyde dehydrogenase (acetylating) / methylmalonate-semialdehyde dehydrogenase: 122660575. Alternatively: 3-Oxopropanoate + CoA + NADP+ <=> Acetyl-CoA + CO2 + NADPH + H+ (R00706, EC 1.2.1.18). Catalysed by malonate-semialdehyde dehydrogenase (acetylating) / methylmalonate-semialdehyde dehydrogenase: 122660575.

Purine degradation, xanthine => urea (module M00546, partly present):
(1) Xanthine <=> Urate. Reaction R02103 (122641860), as in step 7 of module M00958. Alternatively: Reaction R02107 (122641860), as in step 7 of module M00958.
(2) Urate <=> 5-Hydroxyisourate. Urate + Oxygen + H2O <=> 5-Hydroxyisourate + Hydrogen peroxide (R02106, EC 1.7.3.3). Catalysed by urate oxidase: 122642274.
(3) 5-Hydroxyisourate <=> 5-Hydroxy-2-oxo-4-ureido-2,5-dihydro-1H-imidazole-5-carboxylate. 5-Hydroxyisourate + H2O <=> 5-Hydroxy-2-oxo-4-ureido-2,5-dihydro-1H-imidazole-5-carboxylate (R06601, EC 3.5.2.17). Catalysed by 5-hydroxyisourate hydrolase / 2-oxo-4-hydroxy-4-carboxy-5-ureidoimidazoline decarboxylase: 122646366.
(4) 5-Hydroxy-2-oxo-4-ureido-2,5-dihydro-1H-imidazole-5-carboxylate <=> (S)-Allantoin. 5-Hydroxy-2-oxo-4-ureido-2,5-dihydro-1H-imidazole-5-carboxylate <=> (S)-Allantoin + CO2 (R06604, EC 4.1.1.97). Catalysed by 5-hydroxyisourate hydrolase / 2-oxo-4-hydroxy-4-carboxy-5-ureidoimidazoline decarboxylase: 122646366.
(5) (S)-Allantoin <=> Allantoate. Reaction R02425. No gene is listed for this step.
(6) Allantoate <=> Urea. Reaction R02422. No gene is listed for this step.

Thiamine biosynthesis, plants, AIR (+ NAD+) => TMP/thiamine/TPP (module M00897, partly present):
(1) Glycine + NAD+ <=> ADP-5-ethyl-4-methylthiazole-2-carboxylate. NAD+ + Glycine + [Protein]-L-cysteine <=> ADP-5-ethyl-4-methylthiazole-2-carboxylate + Nicotinamide + [Protein]-dehydroalanine + 3 H2O (R10685, EC 2.4.2.60). Catalysed by cysteine-dependent adenosine diphosphate thiazole synthase: 122640918.
(2) ADP-5-ethyl-4-methylthiazole-2-carboxylate <=> 2-(2-Carboxy-4-methylthiazol-5-yl)ethyl phosphate. Reaction R10711. No gene is listed for this step.
(3) New starting compound: Aminoimidazole ribotide <=> 4-Amino-2-methyl-5-(phosphooxymethyl)pyrimidine. Reaction R03472. No gene is listed for this step.
(4) 4-Amino-2-methyl-5-(phosphooxymethyl)pyrimidine <=> 4-Amino-5-hydroxymethyl-2-methylpyrimidine diphosphate. Reaction R04509 (122661541), as in step 3 of module M00899.
(5) 4-Amino-5-hydroxymethyl-2-methylpyrimidine diphosphate + 2-(2-Carboxy-4-methylthiazol-5-yl)ethyl phosphate <=> Thiamin monophosphate. 4-Amino-5-hydroxymethyl-2-methylpyrimidine diphosphate + 2-(2-Carboxy-4-methylthiazol-5-yl)ethyl phosphate <=> Thiamin monophosphate + Diphosphate + CO2 (R10712, EC 2.5.1.3). Catalysed by hydroxymethylpyrimidine kinase / phosphomethylpyrimidine kinase / thiamine-phosphate diphosphorylase: 122661541.
(6) Thiamin monophosphate <=> Thiamine. Thiamin monophosphate + H2O <=> Thiamine + Orthophosphate (R02135, EC 3.1.3.100). Catalysed by ribosome biogenesis GTPase / thiamine phosphate phosphatase: 122639644; thiamine phosphate phosphatase / amino-HMP aminohydrolase: 122653912, 122667872.
(7) Thiamine <=> Thiamin diphosphate. ATP + Thiamine <=> AMP + Thiamin diphosphate (R00619, EC 2.7.6.2). Catalysed by thiamine pyrophosphokinase: 122658940, 122666706.

Ornithine-ammonia cycle (module M00978, partly present):
(1) Ammonia <=> L-Glutamine. ATP + L-Glutamate + Ammonia <=> ADP + Orthophosphate + L-Glutamine (R00253, EC 6.3.1.2). Catalysed by glutamine synthetase: 122645865, 122655634, 122664858, 122667196.
(2) L-Glutamine <=> Carbamoyl phosphate. 2 ATP + L-Glutamine + HCO3- + H2O <=> 2 ADP + Orthophosphate + L-Glutamate + Carbamoyl phosphate (R00575, EC 6.3.5.5). Catalysed by carbamoyl-phosphate synthase large subunit: 122650295, 122662280; carbamoyl-phosphate synthase small subunit: 122664460, 122669894.
(3) Carbamoyl phosphate <=> L-Citrulline. Reaction R01398 (122660364), as in step 1 of module M00844.
(4) L-Citrulline <=> N-(L-Arginino)succinate. Reaction R01954 (122654080, 122670719), as in step 2 of module M00844.
(5) N-(L-Arginino)succinate <=> L-Arginine. Reaction R01086 (122658477), as in step 3 of module M00844.
(6) L-Arginine <=> CO2 + Ammonia. Reaction R13308. No gene is listed for this step.

Ascorbate biosynthesis, animals, glucose-1P => ascorbate (module M00129, partly present):
(1) D-Glucose 1-phosphate <=> UDP-glucose. Reaction R00289 (122645287, 122646115, 122647133, 122648310, 122665195, 122655413, 122657876, 122670080, 122639775), as in step 1 of module M00854.
(2) UDP-glucose <=> UDP-glucuronate. Reaction R00286 (122641051, 122650364, 122654432, 122671414), as in step 1 of module M00997.
(3) UDP-glucuronate <=> beta-D-Glucuronoside. Reaction R01383. No gene is listed for this step.
(4) beta-D-Glucuronoside <=> D-Glucuronate. Reaction R01478. No gene is listed for this step.
(5) D-Glucuronate <=> L-Gulonate. L-Gulonate + NADP+ <=> D-Glucuronate + NADPH + H+ (R01481, EC 1.1.1.2). Catalysed by alcohol dehydrogenase (NADP+): 122640245, 122641666, 122653258, 122653259, 122665169.
(6) L-Gulonate <=> L-Gulono-1,4-lactone. Reaction R02933. No gene is listed for this step.
(7) L-Gulono-1,4-lactone => Ascorbate. L-Gulono-1,4-lactone + Oxygen <=> L-xylo-Hexulonolactone + Hydrogen peroxide (R03184, EC 1.1.3.8). Catalysed by L-gulonolactone oxidase: 122655975, 122656118, 122666101. Then: Ascorbate <=> L-xylo-Hexulonolactone (R00647). Non-enzymatic. Alternatively: L-Gulono-1,4-lactone + Oxygen <=> Ascorbate + Hydrogen peroxide (R10053, EC 1.1.3.8). Catalysed by L-gulonolactone oxidase: 122655975, 122656118, 122666101.

Pantothenate biosynthesis, valine/L-aspartate => pantothenate (module M00119, partly present):
(1) L-Valine <=> 3-Methyl-2-oxobutanoic acid. Reaction R01214 (122657101, 122660579, 122661033, 122667626), as in step 5 of module M00019.
(2) 3-Methyl-2-oxobutanoic acid <=> 2-Dehydropantoate. 5,10-Methylenetetrahydrofolate + 3-Methyl-2-oxobutanoic acid + H2O <=> Tetrahydrofolate + 2-Dehydropantoate (R01226, EC 2.1.2.11). Catalysed by 3-methyl-2-oxobutanoate hydroxymethyltransferase: 122664974.
(3) 2-Dehydropantoate <=> (R)-Pantoate. Reaction R02472. No gene is listed for this step.
(4) New starting compound: L-Aspartate <=> beta-Alanine. L-Aspartate <=> beta-Alanine + CO2 (R00489, EC 4.1.1.15). Catalysed by glutamate decarboxylase: 122646376, 122646377, 122664237, 122664421.
(5) (R)-Pantoate + beta-Alanine <=> Pantothenate. ATP + (R)-Pantoate + beta-Alanine <=> AMP + Diphosphate + Pantothenate (R02473, EC 6.3.2.1). Catalysed by pantoate--beta-alanine ligase: 122663715.

Coenzyme A biosynthesis, pantothenate => CoA (module M00120, partly present):
(1) Pantothenate <=> D-4'-Phosphopantothenate. Reaction R03018. No gene is listed for this step.
(2) D-4'-Phosphopantothenate <=> (R)-4'-Phosphopantothenoyl-L-cysteine. ATP + D-4'-Phosphopantothenate + L-Cysteine <=> AMP + Diphosphate + (R)-4'-Phosphopantothenoyl-L-cysteine (R04230, EC 6.3.2.51). Catalysed by phosphopantothenate---cysteine ligase (ATP): 122661913.
(3) (R)-4'-Phosphopantothenoyl-L-cysteine <=> Pantetheine 4'-phosphate. (R)-4'-Phosphopantothenoyl-L-cysteine <=> Pantetheine 4'-phosphate + CO2 (R03269, EC 4.1.1.36). Catalysed by phosphopantothenoylcysteine decarboxylase: 122663651, 122670024.
(4) Pantetheine 4'-phosphate <=> Dephospho-CoA. ATP + Pantetheine 4'-phosphate <=> Diphosphate + Dephospho-CoA (R03035, EC 2.7.7.3). Catalysed by pantetheine-phosphate adenylyltransferase: 122671646.
(5) Dephospho-CoA <=> CoA. ATP + Dephospho-CoA <=> ADP + CoA (R00130, EC 2.7.1.24). Catalysed by dephospho-CoA kinase: 122650283, 122663829.

beta-Oxidation, peroxisome, VLCFA (module M00861, partly present):
(1) (6Z,9Z,12Z,15Z,18Z,21Z)-Tetracosahexaenoyl-CoA => (2E,6Z,9Z,12Z,15Z,18Z,21Z)-Tetracosaheptaenoyl-CoA. (6Z,9Z,12Z,15Z,18Z,21Z)-Tetracosahexaenoyl-CoA + Oxygen <=> (2E,6Z,9Z,12Z,15Z,18Z,21Z)-Tetracosaheptaenoyl-CoA + Hydrogen peroxide (R07934, EC 1.3.3.6). Catalysed by acyl-CoA oxidase: 122639906, 122647461, 122648327, 122664614, 122671556.
(2) (2E,6Z,9Z,12Z,15Z,18Z,21Z)-Tetracosaheptaenoyl-CoA => (3R,6Z,9Z,12Z,15Z,18Z,21Z)-3-Hydroxytetracosahexaenoyl-CoA. Reaction R07935. No gene is listed for this step.
(3) (3R,6Z,9Z,12Z,15Z,18Z,21Z)-3-Hydroxytetracosahexaenoyl-CoA => (6Z,9Z,12Z,15Z,18Z,21Z)-3-Oxotetracosahexaenoyl-CoA. Reaction R07936. No gene is listed for this step.
(4) (6Z,9Z,12Z,15Z,18Z,21Z)-3-Oxotetracosahexaenoyl-CoA => (4Z,7Z,10Z,13Z,16Z,19Z)-Docosahexaenoyl-CoA. (4Z,7Z,10Z,13Z,16Z,19Z)-Docosahexaenoyl-CoA + Acetyl-CoA <=> CoA + (6Z,9Z,12Z,15Z,18Z,21Z)-3-Oxotetracosahexaenoyl-CoA (R07937, EC 2.3.1.16). Catalysed by acetyl-CoA acyltransferase 1: 122653513, 122668104.
(5) New starting compound: (6Z,9Z,12Z,15Z,18Z)-Tetracosapentaenoyl-CoA => (2E,6Z,9Z,12Z,15Z,18Z)-Tetracosahexaenoyl-CoA. (6Z,9Z,12Z,15Z,18Z)-Tetracosapentaenoyl-CoA + Oxygen <=> (2E,6Z,9Z,12Z,15Z,18Z)-Tetracosahexaenoyl-CoA + Hydrogen peroxide (R07950, EC 1.3.3.6). Catalysed by acyl-CoA oxidase: 122639906, 122647461, 122648327, 122664614, 122671556.
(6) (2E,6Z,9Z,12Z,15Z,18Z)-Tetracosahexaenoyl-CoA => (3R,6Z,9Z,12Z,15Z,18Z)-3-Hydroxytetracosapentaenoyl-CoA. Reaction R07951. No gene is listed for this step.
(7) (3R,6Z,9Z,12Z,15Z,18Z)-3-Hydroxytetracosapentaenoyl-CoA => (6Z,9Z,12Z,15Z,18Z)-3-Oxotetracosapentaenoyl-CoA. Reaction R07952. No gene is listed for this step.
(8) (6Z,9Z,12Z,15Z,18Z)-3-Oxotetracosapentaenoyl-CoA => (4Z,7Z,10Z,13Z,16Z)-Docosapentaenoyl-CoA. (4Z,7Z,10Z,13Z,16Z)-Docosapentaenoyl-CoA + Acetyl-CoA <=> CoA + (6Z,9Z,12Z,15Z,18Z)-3-Oxotetracosapentaenoyl-CoA (R07953, EC 2.3.1.16). Catalysed by acetyl-CoA acyltransferase 1: 122653513, 122668104.

Mugineic acid biosynthesis, methionine => 3-epihydroxymugineic acid (module M00953, partly present):
(1) L-Methionine <=> S-Adenosyl-L-methionine. Reaction R00177 (122645767, 122651408, 122654282, 122670963), as in step 1 of module M00034.
(2) S-Adenosyl-L-methionine <=> Nicotianamine. 3 S-Adenosyl-L-methionine <=> 3 5'-Methylthioadenosine + Nicotianamine (R00075, EC 2.5.1.43). Catalysed by nicotianamine synthase: 122646631, 122660360, 122669296.
(3) Nicotianamine <=> 3''-Deamino-3''-oxonicotianamine. Reaction R07277. No gene is listed for this step.
(4) 3''-Deamino-3''-oxonicotianamine <=> 2'-Deoxymugineic acid. 2'-Deoxymugineic acid + NAD+ <=> 3''-Deamino-3''-oxonicotianamine + NADH + H+ (R07141, EC 1.1.1.285). Catalysed by 3''-deamino-3''-oxonicotianamine reductase: 122646078, 122646079, 122661043, 122661411, 122663750, 122663751, 122667584, 122669134, 122669400, 122669587. Alternatively: 2'-Deoxymugineic acid + NADP+ <=> 3''-Deamino-3''-oxonicotianamine + NADPH + H+ (R07142, EC 1.1.1.285). Catalysed by 3''-deamino-3''-oxonicotianamine reductase: 122646078, 122646079, 122661043, 122661411, 122663750, 122663751, 122667584, 122669134, 122669400, 122669587.
(5) 2'-Deoxymugineic acid <=> Mugineic acid. Reaction R07185. No gene is listed for this step.
(6) Mugineic acid <=> 3-Epihydroxymugineic acid. Reaction R07186. No gene is listed for this step.
(7) From the product of step 4: 2'-Deoxymugineic acid <=> 3-Epihydroxy-2'-deoxymugineic acid. Reaction R07187. No gene is listed for this step.
(8) 3-Epihydroxy-2'-deoxymugineic acid <=> 3-Epihydroxymugineic acid. Reaction R12826. No gene is listed for this step.

Pantothenate biosynthesis, 2-oxoisovalerate/spermine => pantothenate (module M00913, partly present):
(1) 3-Methyl-2-oxobutanoic acid <=> 2-Dehydropantoate. Reaction R01226 (122664974), as in step 2 of module M00119.
(2) 2-Dehydropantoate <=> (R)-Pantoate. Reaction R02472. No gene is listed for this step.
(3) New starting compound: Spermine <=> 3-Aminopropanal. Spermine + Oxygen + H2O <=> Spermidine + 3-Aminopropanal + Hydrogen peroxide (R09076, EC 1.5.3.16, 1.5.3.17). Catalysed by spermine oxidase: 122656116, 122664505, 122665619, 122665757, 122669207; polyamine oxidase: 122641699, 122641700; polyamine oxidase: 122646703, 122651308, 122664493.
(4) 3-Aminopropanal <=> beta-Alanine. 3-Aminopropanal + NAD+ + H2O <=> beta-Alanine + NADH + H+ (R00904, EC 1.2.1.3). Catalysed by aldehyde dehydrogenase (NAD+): 122654835, 122657354, 122660094, 122661917, 122667949, 122667950, 122671445; aldehyde dehydrogenase family 7 member A1: 122667229.
(5) (R)-Pantoate + beta-Alanine <=> Pantothenate. Reaction R02473 (122663715), as in step 5 of module M00119.

Phenylalanine biosynthesis, chorismate => phenylpyruvate => phenylalanine (module M00024, partly present):
(1) Chorismate <=> Prephenate. Reaction R01715 (122646129, 122656266, 122671090), as in step 1 of module M00910.
(2) Prephenate <=> Phenylpyruvate. Prephenate <=> Phenylpyruvate + H2O + CO2 (R01373, EC 4.2.1.51, 4.2.1.91). Catalysed by arogenate/prephenate dehydratase: 122641154, 122642568, 122648830, 122649566, 122663219, 122671541, 122672421.
(3) Phenylpyruvate <=> L-Phenylalanine. L-Phenylalanine + 2-Oxoglutarate <=> Phenylpyruvate + L-Glutamate (R00694, EC 2.6.1.1, 2.6.1.5, 2.6.1.9). Catalysed by aspartate aminotransferase, chloroplastic: 122651837; tyrosine aminotransferase: 122640844, 122651932, 122651933, 122651934, 122651936; histidinol-phosphate aminotransferase: 122661579, 122668734; aspartate aminotransferase, cytoplasmic: 122670872; aspartate aminotransferase, mitochondrial: 122639403, 122649478, 122671942; bifunctional aspartate aminotransferase and glutamate/aspartate-prephenate aminotransferase: 122666669.

Methionine degradation (module M00035, partly present):
(1) L-Methionine <=> S-Adenosyl-L-methionine. Reaction R00177 (122645767, 122651408, 122654282, 122670963), as in step 1 of module M00034.
(2) S-Adenosyl-L-methionine <=> S-Adenosyl-L-homocysteine. S-Adenosyl-L-methionine + DNA cytosine <=> S-Adenosyl-L-homocysteine + 5-Methylcytosine in DNA (R04858, EC 2.1.1.37). Catalysed by DNA (cytosine-5)-methyltransferase 1: 122642230, 122643858, 122646492, 122646680, 122662817, 122667714; DNA (cytosine-5)-methyltransferase 3: 122667910, 122671764.
(3) S-Adenosyl-L-homocysteine <=> L-Homocysteine. S-Adenosyl-L-homocysteine + H2O <=> Adenosine + L-Homocysteine (R00192, EC 3.13.2.1). Catalysed by adenosylhomocysteinase: 122657863, 122667155.
(4) L-Serine + L-Homocysteine <=> L-Cystathionine. Reaction R01290. No gene is listed for this step.

CMP-KDO biosynthesis, ribulose-5P => CMP-KDO (module M00063, partly present):
(1) D-Ribulose 5-phosphate <=> D-Arabinose 5-phosphate. D-Arabinose 5-phosphate <=> D-Ribulose 5-phosphate (R01530, EC 5.3.1.13). Catalysed by arabinose-5-phosphate isomerase: 122643967, 122666957.
(2) D-Arabinose 5-phosphate <=> 3-Deoxy-D-manno-octulosonate 8-phosphate. 3-Deoxy-D-manno-octulosonate 8-phosphate + Orthophosphate <=> Phosphoenolpyruvate + D-Arabinose 5-phosphate + H2O (R03254, EC 2.5.1.55). Catalysed by 2-dehydro-3-deoxyphosphooctonate aldolase (KDO 8-P synthase): 122652626.
(3) 3-Deoxy-D-manno-octulosonate 8-phosphate <=> 3-Deoxy-D-manno-octulosonate. Reaction R03350. No gene is listed for this step.
(4) 3-Deoxy-D-manno-octulosonate <=> CMP-3-deoxy-D-manno-octulosonate. CTP + 3-Deoxy-D-manno-octulosonate <=> Diphosphate + CMP-3-deoxy-D-manno-octulosonate (R03351, EC 2.7.7.38). Catalysed by 3-deoxy-manno-octulosonate cytidylyltransferase (CMP-KDO synthetase): 122640427.

Isoleucine biosynthesis, pyruvate => 2-oxobutanoate (module M00535, partly present):
(1) Pyruvate <=> (R)-2-Methylmalate. Reaction R07399. No gene is listed for this step.
(2) (R)-2-Methylmalate <=> 2-Methylmaleate. (R)-2-Methylmalate <=> 2-Methylmaleate + H2O (R03896, EC 4.2.1.35). Catalysed by 3-isopropylmalate/(R)-2-methylmalate dehydratase large subunit: 122655632; 3-isopropylmalate/(R)-2-methylmalate dehydratase small subunit: 122654467, 122655668.
(3) 2-Methylmaleate <=> D-erythro-3-Methylmalate. 2-Methylmaleate + H2O <=> D-erythro-3-Methylmalate (R03898, EC 4.2.1.35). Catalysed by 3-isopropylmalate/(R)-2-methylmalate dehydratase large subunit: 122655632; 3-isopropylmalate/(R)-2-methylmalate dehydratase small subunit: 122654467, 122655668.
(4) D-erythro-3-Methylmalate <=> 2-Oxobutanoate. 2-Oxobutanoate + CO2 + NADH + H+ <=> D-erythro-3-Methylmalate + NAD+ (R00994, EC 1.1.1.85). Catalysed by 3-isopropylmalate dehydrogenase: 122646615.

Galactose degradation, Leloir pathway, galactose => alpha-D-glucose-1P (module M00632, partly present):
(1) D-Galactose <=> alpha-D-Galactose (R10619, EC 5.1.3.3). Catalysed by aldose 1-epimerase: 122645752, 122650241, 122655370, 122665852, 122670485.
(2) alpha-D-Galactose <=> alpha-D-Galactose 1-phosphate. Reaction R01092. No gene is listed for this step.
(3) alpha-D-Galactose 1-phosphate + UDP-glucose <=> UDP-alpha-D-galactose + D-Glucose 1-phosphate. UDP-glucose + alpha-D-Galactose 1-phosphate <=> D-Glucose 1-phosphate + UDP-alpha-D-galactose (R00955, EC 2.7.7.12). Catalysed by UDPglucose--hexose-1-phosphate uridylyltransferase: 122638275.
(4) UDP-alpha-D-galactose <=> UDP-glucose. UDP-glucose <=> UDP-alpha-D-galactose (R00291, EC 5.1.3.2). Catalysed by UDP-glucose 4-epimerase: 122640467, 122652260, 122652261, 122667693.

Keratan sulfate degradation (module M00079, partly present):
(1) Keratan sulfate <=> (Gal)2 (GlcNAc)2 (S)3. Reaction R07805. No gene is listed for this step.
(2) (Gal)2 (GlcNAc)2 (S)3 <=> (Gal)2 (GlcNAc)2 (S)2. Reaction R07806. No gene is listed for this step.
(3) (Gal)2 (GlcNAc)2 (S)2 <=> (Gal)1 (GlcNAc)2 (S)2. G01977 + H2O <=> G13073 + D-Galactose (R07807, EC 3.2.1.23). Catalysed by beta-galactosidase: 122654446.
(4) (Gal)1 (GlcNAc)2 (S)2 <=> (Gal)1 (GlcNAc)2 (S)1. Reaction R07808. No gene is listed for this step.
(5) (Gal)1 (GlcNAc)2 (S)1 <=> (Gal)1 (GlcNAc)1 (S)1. G13074 + H2O <=> G01391 + N-Acetyl-D-glucosamine (R07809, EC 3.2.1.52). Catalysed by hexosaminidase: 122642209, 122644198, 122666663, 122672882.
Alternative to steps 4-5: (Gal)1 (GlcNAc)2 (S)2 <=> (Gal)1 (GlcNAc)1 (S)1. G13073 + H2O <=> G01391 + N-Acetyl-D-glucosamine 6-sulfate (R07810, EC 3.2.1.52). Catalysed by hexosaminidase: 122642209, 122644198, 122666663, 122672882.

Betaine degradation, bacteria, betaine => pyruvate (module M00975, partly present):
(1) Betaine <=> N,N-Dimethylglycine. Reaction R13016. No gene is listed for this step.
(2) N,N-Dimethylglycine <=> Sarcosine. Reaction R01564 or R01565 or R13028. No gene is listed for this step.
(3) Sarcosine <=> Glycine. Sarcosine + H2O + Oxygen <=> Glycine + Formaldehyde + Hydrogen peroxide (R00610, EC 1.5.3.1). Catalysed by sarcosine oxidase / L-pipecolate oxidase: 122648730, 122661007.
(4) Glycine <=> L-Serine. Reaction R00945 (122654793, 122656338, 122657951, 122658461, 122660800, 122661680, 122667794, 122672690), as in step 6 of module M00532.
(5) L-Serine <=> Pyruvate. L-Serine <=> Pyruvate + Ammonia (R00220, EC 4.3.1.19). Catalysed by threonine dehydratase: 122650139.

GPI-anchor remodeling (module M00983, partly present):
(1) C22970 <=> C22971. C22970 + H2O <=> C22971 + Hexadecanoic acid (R13398, EC 3.-.-.-). Catalysed by GPI inositol-deacylase: 122642133.
(2) C22971 <=> C22963. C22971 + H2O <=> C22963 + Ethanolamine phosphate (R13399, EC 3.1.-.-). Catalysed by ethanolamine phosphate phosphodiesterase: 122648298, 122669665.
(3) C22963 <=> C22964. C22963 + H2O <=> C22964 + Unsaturated fatty acid (R13394, EC 3.1.1.-). Catalysed by post-GPI attachment to proteins factor 3: 122648962, 122664941.
(4) C22964 <=> C22965. Reaction R13396. No gene is listed for this step.

Inositol phosphate metabolism, PI=> PIP2 => Ins(1,4,5)P3 => Ins(1,3,4,5)P4 (module M00130, partly present):
(1) 1-Phosphatidyl-D-myo-inositol <=> 1-Phosphatidyl-1D-myo-inositol 4-phosphate. ATP + 1-Phosphatidyl-D-myo-inositol <=> ADP + 1-Phosphatidyl-1D-myo-inositol 4-phosphate (R03361, EC 2.7.1.67). Catalysed by phosphatidylinositol 4-kinase A: 122655560, 122670775; phosphatidylinositol 4-kinase B: 122648203, 122667611.
(2) 1-Phosphatidyl-1D-myo-inositol 4-phosphate <=> 1-Phosphatidyl-D-myo-inositol 4,5-bisphosphate. ATP + 1-Phosphatidyl-1D-myo-inositol 4-phosphate <=> ADP + 1-Phosphatidyl-D-myo-inositol 4,5-bisphosphate (R03469, EC 2.7.1.68). Catalysed by 1-phosphatidylinositol-4-phosphate 5-kinase: 122641624, 122651538, 122655835, 122655870, 122661922, 122666549, 122669046.
(3) 1-Phosphatidyl-D-myo-inositol 4,5-bisphosphate <=> D-myo-Inositol 1,4,5-trisphosphate. Reaction R03435. No gene is listed for this step.
(4) D-myo-Inositol 1,4,5-trisphosphate <=> 1D-myo-Inositol 1,3,4,5-tetrakisphosphate. Reaction R03433. No gene is listed for this step.

Phosphatidylcholine (PC) biosynthesis, choline => PC (module M00090, partly present):
(1) Choline <=> Choline phosphate. ATP + Choline <=> ADP + Choline phosphate (R01021, EC 2.7.1.32). Catalysed by choline/ethanolamine kinase: 122647272, 122666774, 122670152.
(2) Choline phosphate <=> CDP-choline. CTP + Choline phosphate <=> Diphosphate + CDP-choline (R01890, EC 2.7.7.15). Catalysed by choline-phosphate cytidylyltransferase: 122639988, 122644643, 122649458.
(3) CDP-choline <=> Phosphatidylcholine. Reaction R01321. No gene is listed for this step.

Phosphatidylethanolamine (PE) biosynthesis, PA => PS => PE (module M00093, partly present):
(1) Phosphatidate <=> CDP-diacylglycerol. CTP + Phosphatidate <=> Diphosphate + CDP-diacylglycerol (R01799, EC 2.7.7.41). Catalysed by phosphatidate cytidylyltransferase: 122639693, 122641991, 122643089, 122648308, 122665146.
(2) CDP-diacylglycerol <=> Phosphatidylserine. Reaction R01800. No gene is listed for this step.
(3) Phosphatidylserine <=> Phosphatidylethanolamine. Phosphatidylserine <=> Phosphatidylethanolamine + CO2 (R02055, EC 4.1.1.65). Catalysed by phosphatidylserine decarboxylase: 122665202, 122669322.

Glycogen degradation, glycogen => glucose-6P (module M00855, partly present):
(1) Starch <=> D-Glucose 1-phosphate. Starch + Orthophosphate <=> Amylose + D-Glucose 1-phosphate (R02111, EC 2.4.1.1). Catalysed by glycogen phosphorylase: 122640903, 122647930, 122648030, 122652510, 122662053; 4-alpha-glucanotransferase: 122669597, 122670935.
(2) D-Glucose 1-phosphate <=> D-Glucose 6-phosphate (R08639, EC 5.4.2.2). Catalysed by phosphoglucomutase: 122646116, 122651500, 122668402.

Flavanone biosynthesis, p-coumaroyl-CoA => liquiritigenin (module M00940, partly present):
(1) p-Coumaroyl-CoA <=> Isoliquiritigenin. p-Coumaroyl-CoA + 3 Malonyl-CoA + NADPH + H+ <=> Isoliquiritigenin + 4 CoA + 3 CO2 + NADP+ + H2O (R06568, EC 2.3.1.170). Catalysed by chalcone synthase: 122638405, 122638406, 122638407, 122639730, 122639731, 122639733, 122639735, 122639736, 122646665, 122646666, 122648418, 122651293, 122651468, 122660784, 122662841, 122663603, 122663604, 122663605, 122663606, 122666282, 122666283, 122666284, 122666285, 122667850, 122667851, 122667852, 122667853, 122668381, 122671923, 122671926, 122671927, 122671928, 122671929, 122671931, 122671932, 122671933, 122672359, 122672441, 122672467, 122672721, 122672723.
(2) Isoliquiritigenin <=> Liquiritigenin (R06556, EC 5.5.1.6). Catalysed by chalcone isomerase: 122651594, 122651924, 122670731.

Further reactions:
trans-Hex-2-enoyl-CoA <=> Hexanoyl-CoA. trans-Hex-2-enoyl-CoA + NADPH + H+ <=> Hexanoyl-CoA + NADP+ (R06985, EC 1.3.1.38). Catalysed by mitochondrial enoyl-[acyl-carrier protein] reductase / trans-2-enoyl-CoA reductase: 122648422.
trans-Oct-2-enoyl-CoA <=> Octanoyl-CoA. Octanoyl-CoA + NADP+ <=> trans-Oct-2-enoyl-CoA + NADPH + H+ (R03776, EC 1.3.1.38). Catalysed by mitochondrial enoyl-[acyl-carrier protein] reductase / trans-2-enoyl-CoA reductase: 122648422.
trans-Dec-2-enoyl-CoA <=> Decanoyl-CoA. Decanoyl-CoA + NADP+ <=> trans-Dec-2-enoyl-CoA + NADPH + H+ (R04753, EC 1.3.1.38). Catalysed by mitochondrial enoyl-[acyl-carrier protein] reductase / trans-2-enoyl-CoA reductase: 122648422.
2-trans-Dodecenoyl-CoA <=> Lauroyl-CoA. Lauroyl-CoA + NADP+ <=> 2-trans-Dodecenoyl-CoA + NADPH + H+ (R03856, EC 1.3.1.38). Catalysed by mitochondrial enoyl-[acyl-carrier protein] reductase / trans-2-enoyl-CoA reductase: 122648422.
